One subsystem of 2702.498 (emmamglass/bacterialvaginosis_interactions), a genome-scale metabolic model of Gardnerella vaginalis: 4 reactions and 11 genes.
The model file names no subsystems; reactions are grouped by the subsystem or pathway that their identifiers have in BiGG, VMH, KEGG or MetaCyc, so a group may be only a fragment of its pathway.
The model names genes by KEGG entries, such as pmob:HG718_01310. These are probably homologs, not this organism's own genes.

reaction | equation | compartment | EC | gene rule | PMID
ATP:selenate adenylyltransferase | Selenate + ATP <-> PPi + Adenylylselenate | cytosol | 2.7.7.4 | pmob:HG718_01310 or rpd:RPD_1153 or abq:ABAZ39_06030 or rpe:RPE_1761 or gak:X907_0578 | -
Hydrogen selenide:NADP+ oxidoreductase | Selenite + 3 NADPH + 4 H+ <-> Selenide + 3 H2O + 3 NADP | cytosol | 1.8.1.-, 1.8.1.9 | mter:4434518_02166 or fll:EI427_00450 or gva:HMPREF0424_0054 or msz:MSSIH_1582 | -
methaneselenol:NADP+ oxidoreductase | Methylselenic acid + 2 NADPH + 3 H+ <-> Methaneselenol + 2 H2O + 2 NADP | cytosol | 1.8.1.9 | mter:4434518_02166 or fll:EI427_00450 or gva:HMPREF0424_0054 or msz:MSSIH_1582 | -
5-methyltetrahydropteroyltri-L-glutamate:L-selenohomocysteine Se-methyltransferase | 5-Methyltetrahydropteroyltri-L-glutamate + Selenohomocysteine <-> Tetrahydropteroyltri-L-glutamate + Selenomethionine | cytosol | 2.1.1.13, 2.1.1.14 | daa:AKL17_2636 or gva:HMPREF0424_0934 | -

Genes: pmob:HG718_01310, rpd:RPD_1153, abq:ABAZ39_06030, rpe:RPE_1761, gak:X907_0578, mter:4434518_02166, fll:EI427_00450, gva:HMPREF0424_0054, msz:MSSIH_1582, daa:AKL17_2636, gva:HMPREF0424_0934

Subsystem: Selenocompound metabolism